One subsystem of EMBL GEMs Methylovorus glucosetrophus SIP3 4, a genome-scale metabolic model of Methylovorus glucosetrophus SIP3 4: 48 reactions and 26 genes.
The model file names no subsystems; reactions are grouped by the subsystem or pathway that their identifiers have in BiGG, VMH, KEGG or MetaCyc, so a group may be only a fragment of its pathway.

reaction | equation | compartment | EC | gene rule | PMID
3-deoxy -D-manno-octulosonic -acid 8-phosphate synthase | D-Arabinose 5-phosphate + H2O + Phosphoenolpyruvate -> 3-Deoxy-D-manno-octulosonate 8-phosphate + Phosphate | cytosol | 2.5.1.55 | WP_013441688.1 | -
3-deoxy-manno-octulosonate-8-phosphatase | H2O + 3-Deoxy-D-manno-octulosonate 8-phosphate -> 3-Deoxy-D-manno-2-octulosonate + Phosphate | cytosol | 3.1.3.45 | WP_013441032.1 | -
3-deoxy-manno-octulosonate cytidylyltransferase | CTP + 3-Deoxy-D-manno-2-octulosonate -> CMP-3-deoxy-D-manno-octulosonate + Diphosphate | cytosol | 2.7.7.38 | WP_015829504.1 | -
3-deoxy-D-manno-octulosonic acid transferase | CMP-3-deoxy-D-manno-octulosonate + 2,3,2'3'-Tetrakis(beta-hydroxymyristoyl)-D-glucosaminyl-1,6-beta-D-glucosamine 1,4'-bisphosphate -> CMP + H+ + KDO-lipid IV(A) | cytosol | 2.4.99.12 | WP_083773313.1 | -
3-deoxy-D-manno-octulosonic acid transferase | CMP-3-deoxy-D-manno-octulosonate + KDO-lipid IV(A) -> CMP + H+ + KDO(2)-lipid IV(A) | cytosol | 2.4.99.13 | WP_083773313.1 | -
Endotoxin Synthesis (lauroyl transferase) | Dodecanoyl-ACP (n-C12:0ACP) + KDO(2)-lipid IV(A) -> Acyl carrier protein + KDO(2)-lipid IV(A) with laurate | cytosol | 2.3.1.241 | WP_015829190.1 | -
UDP-N-acetylglucosamine acyltransferase | (R)-3-Hydroxytetradecanoyl-[acyl-carrier protein] + UDP-N-acetyl-D-glucosamine <-> Acyl carrier protein + UDP-3-O-(3-hydroxytetradecanoyl)-N-acetylglucosamine | cytosol | 2.3.1.129 | WP_015830104.1 or (WP_013442241.1 and WP_015830104.1) | -
UDP-3-O-acetylglucosamine deacetylase | H2O + UDP-3-O-(3-hydroxytetradecanoyl)-N-acetylglucosamine -> Acetate + UDP-3-O-(3-hydroxytetradecanoyl)-D-glucosamine | cytosol | 3.5.1.108 | WP_013441294.1 | -
UDP-3-O-(3-hydroxymyristoyl)glucosamine acyltransferase | (R)-3-Hydroxytetradecanoyl-[acyl-carrier protein] + UDP-3-O-(3-hydroxytetradecanoyl)-D-glucosamine -> Acyl carrier protein + H+ + UDP-2,3-bis(3-hydroxytetradecanoyl)glucosamine | cytosol | 2.3.1.191 | WP_015830105.1 | -
Lipid A disaccaride synthase | 2,3-Bis(3-hydroxytetradecanoyl)-beta-D-glucosaminyl 1-phosphate + UDP-2,3-bis(3-hydroxytetradecanoyl)glucosamine -> H+ + Lipid A Disaccharide + UDP | cytosol | 2.4.1.182 | WP_015830103.1 | -
Tetraacyldisaccharide 4'kinase | ATP + Lipid A Disaccharide -> ADP + H+ + 2,3,2'3'-Tetrakis(beta-hydroxymyristoyl)-D-glucosaminyl-1,6-beta-D-glucosamine 1,4'-bisphosphate | cytosol | 2.7.1.130 | WP_015829502.1 | -
UDP-sugar hydrolase | H2O + UDP-2,3-bis(3-hydroxytetradecanoyl)glucosamine -> 2 H+ + 2,3-Bis(3-hydroxytetradecanoyl)-beta-D-glucosaminyl 1-phosphate + UMP | cytosol | 3.6.1.54 | WP_015830807.1 | -
Endotoxin Synthesis (myristoyl transferase) | KDO(2)-lipid IV(A) with laurate + Myristoyl-ACP (n-C14:0ACP) -> Acyl carrier protein + KDO(2)-lipid (A) | cytosol | 2.3.1.243 | - | -
Heptosyltransferase I (LPS core synthesis) | ADP-L-glycero-D-manno-heptose + KDO(2)-lipid (A) -> ADP + H+ + Heptosyl-kdo2-lipidA | cytosol | 2.4 | WP_015830511.1 | -
Heptosyltransferase II (LPS core synthesis) | ADP-L-glycero-D-manno-heptose + Heptosyl-kdo2-lipidA -> ADP + H+ + Heptosyl-heptosyl-kdo2-lipidA | cytosol | 2 | WP_015830500.1 | -
Glucosyltransferase (LPS core synthesis) (glucosyl-(1->4Hep1)-heptosyl-(1->3)-heptosyl-(1->5)-kdo2-lipidA) | Heptosyl-heptosyl-kdo2-lipidA + UDPglucose -> H+ + UDP + Glucosyl-heptosyl-heptosyl-kdo2-lipidA | cytosol | - | - | -
Heptosyltransferase (LPS core synthesis) (heptosyl-(1->3Hep2)-glucosyl-(1->4Hep1)-heptosyl-(1->3)-heptosyl-(1->5)-kdo2-lipidA) | ADP-L-glycero-D-manno-heptose + Glucosyl-heptosyl-heptosyl-kdo2-lipidA -> ADP + H+ + Heptosyl-glucosyl-heptosyl-heptosyl-kdo2-lipidA | cytosol | - | - | -
Geobacter metallireucens modelified lipid A transport via ABC system (periplasm) | ATP [cytosol] + H2O [cytosol] + Heptosyl-glucosyl-heptosyl-heptosyl-kdo2-lipidA [cytosol] -> ADP [cytosol] + H+ [cytosol] + Phosphate [cytosol] + Heptosyl-glucosyl-heptosyl-heptosyl-kdo2-lipidA [periplasm] | several | - | WP_015829289.1 | -
4-amino-4-deoxy-L-arabinotransferase (LPS lipid A modification, periplasmic face of membrane)) | Undecaprenyl phosphate-4-amino-4-deoxy-L-arabinose + Heptosyl-glucosyl-heptosyl-heptosyl-kdo2-lipidA -> Undecaprenyl phosphate + 4-Amino-4-deoxy-L-arabinose modified core oligosaccharide lipid A (G. metallireducens, variant 1) | periplasm | - | WP_041370228.1 | -
G. metallireducens core lipid A transport via ABC system (periplasm to extracellular) | ATP [cytosol] + H2O [cytosol] + 4-Amino-4-deoxy-L-arabinose modified core oligosaccharide lipid A (G. metallireducens, variant 1) [periplasm] -> ADP [cytosol] + H+ [cytosol] + Phosphate [cytosol] + 4-Amino-4-deoxy-L-arabinose modified core oligosaccharide lipid A (G. metallireducens, variant 1) [extracellular space] | several | - | - | -
Undecaprenyl phosphate transport (cytoplasm to periplasm) | Undecaprenyl phosphate [periplasm] -> Undecaprenyl phosphate [cytosol] | several | - | - | -
LPS heptose kinase I (LPS core synthesis) | ATP + Heptosyl-heptosyl-kdo2-lipidA -> ADP + H+ + Phospho-heptosyl-heptosyl-kdo2-lipidA | cytosol | - | WP_015830509.1 | -
Heptosyltransferase III (LPS core synthesis) | ADP-L-glycero-D-manno-heptose + Phospho-heptosyl-heptosyl-kdo2-lipidA -> ADP + H+ + Heptosyl-phospho-heptosyl-heptosyl-kdo2-lipidA | cytosol | - | WP_015830513.1 or WP_015830515.1 | -
LPS heptose kinase II (LPS core synthesis) | ATP + Heptosyl-phospho-heptosyl-heptosyl-kdo2-lipidA -> ADP + H+ + Phospho-heptosyl-phospho-heptosyl-heptosyl-kdo2-lipidA | cytosol | - | - | -
3-deoxy-D-manno-octulosonic acid transferase III (LPS core biosynthesis) | CMP-3-deoxy-D-manno-octulosonate + Phospho-heptosyl-phospho-heptosyl-heptosyl-kdo2-lipidA -> CMP + H+ + Kdo-phospho-heptosyl-phospho-heptosyl-heptosyl-kdo2-lipidA | cytosol | - | - | -
Rhamnosyltransferase I (LPS core biosynthesis) | DTDP-L-rhamnose + Kdo-phospho-heptosyl-phospho-heptosyl-heptosyl-kdo2-lipidA -> DTDP + H+ + Inner core oligosaccharide lipid A (E coli) | cytosol | - | - | -
Glucosyltransferase I (LPS core synthesis) | Inner core oligosaccharide lipid A (E coli) + UDPglucose -> Glucosyl-inner core oligosaccharide lipid A + H+ + UDP | cytosol | - | WP_015830510.1 | -
Galactosyltransferase I (LPS core synthesis) | Glucosyl-inner core oligosaccharide lipid A + UDPglucose -> Galactosyl-glucosyl-inner core oligosaccharide lipid A + H+ + UDP | cytosol | - | - | -
Glucosyltransferase II (LPS core synthesis) | Galactosyl-glucosyl-inner core oligosaccharide lipid A + UDPglucose -> Glucosyl-galactosyl-glucosyl-inner core oligosaccharide lipid A + H+ + UDP | cytosol | - | - | -
Glucosyltransferase III (LPS core synthesis) | Glucosyl-galactosyl-glucosyl-inner core oligosaccharide lipid A + UDPglucose -> Glucosyl-glucosyl-galactosyl-glucosyl-inner core oligosaccharide lipid A + H+ + UDP | cytosol | - | - | -
Heptosyltransferase IV (LPS core synthesis) | ADP-L-glycero-D-manno-heptose + Glucosyl-glucosyl-galactosyl-glucosyl-inner core oligosaccharide lipid A -> ADP + Core oligosaccharide lipid A + H+ | cytosol | 2.4.1.56 | - | -
Core oligosaccharide lipid A transport via ABC system (periplasm) | ATP [cytosol] + Core oligosaccharide lipid A [cytosol] + H2O [cytosol] -> ADP [cytosol] + H+ [cytosol] + Phosphate [cytosol] + Core oligosaccharide lipid A [periplasm] | several | - | WP_015829501.1 | -
Core oligosaccharide lipid A transport via vector (periplasm to extracellular) | Core oligosaccharide lipid A [periplasm] -> Core oligosaccharide lipid A [extracellular space] | several | - | - | -
Lipid A transport via ABC system (periplasm) | ATP [cytosol] + H2O [cytosol] + KDO(2)-lipid (A) [cytosol] -> ADP [cytosol] + H+ [cytosol] + Phosphate [cytosol] + KDO(2)-lipid (A) [periplasm] | several | - | WP_015829289.1 or WP_015829501.1 | -
Phosphoethanolamine transferase (c-C16:1) | KDO(2)-lipid (A) + Phosphatidylethanolamine (dihexadec-9enoyl, n-C16:1) -> 1,2-Diacyl-sn-glycerol (dihexadec-9-enoyl, n-C16:1) + Phosphoethanolamine KDO(2)-lipid (A) | periplasm | - | WP_015829991.1 | -
Phosphoethanolamine lipid A transport via vector (periplasm to extracellular) | Phosphoethanolamine KDO(2)-lipid (A) [periplasm] -> Phosphoethanolamine KDO(2)-lipid (A) [extracellular space] | several | - | - | -
Endotoxin Synthesis (palmitoleoyl ACP) | Cis-hexadec-9-enoyl-[acyl-carrier protein] (n-C16:1) + KDO(2)-lipid IV(A) -> Acyl carrier protein + KDO(2)-lipid IV(A) with palmitoleoyl | cytosol | - | WP_015829190.1 | -
Endotoxin Synthesis (myristoyl transferase) | KDO(2)-lipid IV(A) with palmitoleoyl + Myristoyl-ACP (n-C14:0ACP) -> Acyl carrier protein + Cold adapted KDO(2)-lipid (A) | cytosol | - | - | -
Lipid (cold) A transport via ABC system (periplasm) | ATP [cytosol] + H2O [cytosol] + Cold adapted KDO(2)-lipid (A) [cytosol] -> ADP [cytosol] + H+ [cytosol] + Phosphate [cytosol] + Cold adapted KDO(2)-lipid (A) [periplasm] | several | - | WP_015829501.1 | -
Cold lipid A transport via vector (periplasm to extracellular) | Cold adapted KDO(2)-lipid (A) [periplasm] -> Cold adapted KDO(2)-lipid (A) [extracellular space] | several | - | - | -
Sedoheptulose 7-phosphate isomerase | Sedoheptulose 7-phosphate -> D-Glycero-D-manno-heptose 7-phosphate | cytosol | 5.3.1.28 | WP_015830498.1 | -
D-glycero-D-manno-heptose 7-phosphate kinase | ATP + D-Glycero-D-manno-heptose 7-phosphate -> ADP + D-Glycero-D-manno-heptose 1,7-bisphosphate + H+ | cytosol | - | WP_015830499.1 | -
D-glycero-D-manno-heptose 1,7-bisphosphate phosphatase | D-Glycero-D-manno-heptose 1,7-bisphosphate + H2O -> D-Glycero-D-manno-heptose 1-phosphate + Phosphate | cytosol | - | - | -
D-glycero-D-manno-hepose 1-phosphate adenyltransferase | ATP + D-Glycero-D-manno-heptose 1-phosphate + H+ -> ADP-D-glycero-D-manno-heptose + Diphosphate | cytosol | 2.7.7.70 | WP_015830499.1 | -
ADP-D-glycero-D-manno-heptose epimerase | ADP-D-glycero-D-manno-heptose -> ADP-L-glycero-D-manno-heptose | cytosol | 5.1.3.20 | WP_015830497.1 | -
UDP-glucuronate C-4'' decarboxylase | NAD+ + UDP-D-glucuronate -> CO2 + NADH + UDP-4-keto-pyranose | cytosol | 1.1.1.305 | - | -
UDP-4''-ketopentose:UDP-4-amino-4-deoxy-L-arabinose aminotransferase | L-Glutamate + UDP-4-keto-pyranose <-> 2-Oxoglutarate + Uridine 5''-diphospho-{beta}-4-deoxy-4-amino-L-arabinose | cytosol | 2.6.1.87 | WP_015831218.1 | -
Transport (cytoplasm to periplasm) | Undecaprenyl phosphate-4-amino-4-deoxy-L-arabinose [cytosol] -> Undecaprenyl phosphate-4-amino-4-deoxy-L-arabinose [periplasm] | several | - | - | -

Subsystem: Lipopolysaccharide Biosynthesis / Recycling